A KEGG organism pathway
Organism: Salinibacter ruber M8 (Prokaryotes > Bacteria > Rhodothermota > Salinibacter)
Genes are placed on KEGG's reference pathway by orthology. The organism may not use every step.

## Reaction sequence 1
Step 1: D-Glucose 1-phosphate => dTDP-glucose. dTTP + D-Glucose 1-phosphate <=> Diphosphate + dTDP-glucose (R02328, EC 2.7.7.24). Catalysed by glucose-1-phosphate thymidylyltransferase: rmlA (SRM_00681), strD (SRM_00824), rfbA (SRM_p84026).
Step 2: dTDP-glucose => dTDP-4-oxo-6-deoxy-D-glucose. dTDP-glucose <=> dTDP-4-oxo-6-deoxy-D-glucose + H2O (R06513, EC 4.2.1.46). Catalysed by dTDP-glucose 4,6-dehydratase: rfbB (SRM_00680), rfbB (SRM_02916), rfbB (SRM_p84027).
Step 3: dTDP-4-oxo-6-deoxy-D-glucose <=> dTDP-4-dehydro-beta-L-rhamnose (R06514, EC 5.1.3.13). Catalysed by dTDP-4-dehydrorhamnose 3,5-epimerase: rfbC (SRM_00682), rfbC (SRM_p84025).
Step 4: dTDP-4-dehydro-beta-L-rhamnose => dTDP-L-rhamnose. dTDP-L-rhamnose + NADP+ <=> dTDP-4-dehydro-beta-L-rhamnose + NADPH + H+ (R02777, EC 1.1.1.133). Catalysed by dTDP-4-dehydrorhamnose reductase: rfbD (SRM_00683), rfbD (SRM_02062), rfbD (SRM_p84024).

## Reaction sequence 2
Step 1: D-Fructose 6-phosphate <=> D-Mannose 6-phosphate. D-Mannose 6-phosphate <=> D-Fructose 6-phosphate (R00772, EC 5.3.1.8). Catalysed by mannose-6-phosphate isomerase: manA (SRM_01482).
Step 2: D-Mannose 6-phosphate <=> D-Mannose 1-phosphate (R01818, EC 5.4.2.8). Catalysed by phosphomannomutase: manB (SRM_02587).
Step 3: D-Mannose 1-phosphate => GDP-mannose. GTP + D-Mannose 1-phosphate <=> Diphosphate + GDP-mannose (R00885, EC 2.7.7.13). Catalysed by mannose-1-phosphate guanylyltransferase: manC (SRM_00658).

## Reaction sequence 3
Step 1: UDP-glucose => UDP-glucuronate. UDP-glucose + H2O + 2 NAD+ <=> UDP-glucuronate + 2 NADH + 2 H+ (R00286, EC 1.1.1.22). Catalysed by UDPglucose 6-dehydrogenase: udg (SRM_00691), udg (SRM_02917).
Step 2: UDP-glucuronate <=> UDP-D-galacturonate (R01385, EC 5.1.3.6). Catalysed by UDP-glucuronate 4-epimerase: lspL (SRM_00715), SRM_00802.

## Reaction sequence 4 (genes listed for only part of it)
Step 1: D-Fructose 6-phosphate => D-Glucosamine 6-phosphate. L-Glutamine + D-Fructose 6-phosphate <=> L-Glutamate + D-Glucosamine 6-phosphate (R00768, EC 2.6.1.16). Catalysed by glutamine---fructose-6-phosphate transaminase (isomerizing): glmS (SRM_01558).
Step 2: D-Glucosamine 6-phosphate => alpha-D-Glucosamine 1-phosphate. Reaction R02060. No gene is listed for this step.
Step 3: alpha-D-Glucosamine 1-phosphate => N-Acetyl-alpha-D-glucosamine 1-phosphate. Reaction R05332. No gene is listed for this step.
Step 4: N-Acetyl-alpha-D-glucosamine 1-phosphate => UDP-N-acetyl-alpha-D-glucosamine. Reaction R00416. No gene is listed for this step.
Step 5: UDP-N-acetyl-alpha-D-glucosamine => UDP-N-acetyl-3-(1-carboxyvinyl)-D-glucosamine. Phosphoenolpyruvate + UDP-N-acetyl-alpha-D-glucosamine <=> UDP-N-acetyl-3-(1-carboxyvinyl)-D-glucosamine + Orthophosphate (R00660, EC 2.5.1.7). Catalysed by UDP-N-acetylglucosamine 1-carboxyvinyltransferase: murA (SRM_02067).
Step 6: UDP-N-acetyl-3-(1-carboxyvinyl)-D-glucosamine => UDP-N-acetylmuramate. UDP-N-acetylmuramate + NAD+ <=> UDP-N-acetyl-3-(1-carboxyvinyl)-D-glucosamine + NADH + H+ (R03191, EC 1.3.1.98). Catalysed by UDP-N-acetylmuramate dehydrogenase: murB (SRM_02408). Alternatively: UDP-N-acetylmuramate + NADP+ <=> UDP-N-acetyl-3-(1-carboxyvinyl)-D-glucosamine + NADPH + H+ (R03192, EC 1.3.1.98). Catalysed by UDP-N-acetylmuramate dehydrogenase: murB.

## Further reactions
UDP-N-acetyl-alpha-D-glucosamine => UDP-N-acetyl-2-amino-2-deoxy-D-glucuronate. UDP-N-acetyl-alpha-D-glucosamine + 2 NAD+ + H2O <=> UDP-N-acetyl-2-amino-2-deoxy-D-glucuronate + 2 NADH + 2 H+ (R00421, EC 1.1.1.136). Catalysed by UDP-N-acetyl-D-glucosamine dehydrogenase: tuaD (SRM_00718).
1,6-Anhydro-N-acetyl-beta-muramate => N-Acetylmuramic acid 6-phosphate. ATP + 1,6-Anhydro-N-acetyl-beta-muramate + H2O <=> ADP + N-Acetylmuramic acid 6-phosphate (R12755, EC 2.7.1.170). Catalysed by anhydro-N-acetylmuramic acid kinase: SRM_02643.
alpha-D-Glucose => alpha-D-Glucose 6-phosphate. ATP + alpha-D-Glucose <=> ADP + alpha-D-Glucose 6-phosphate (R01786, EC 2.7.1.2). Catalysed by glucokinase: glcK (SRM_00963).
alpha-D-Galactose 1-phosphate => UDP-alpha-D-galactose. UDP-glucose + alpha-D-Galactose 1-phosphate <=> D-Glucose 1-phosphate + UDP-alpha-D-galactose (R00955, EC 2.7.7.12). Catalysed by UDPglucose--hexose-1-phosphate uridylyltransferase: galT (SRM_01476).
UDP-glucose <=> UDP-alpha-D-galactose (R00291, EC 5.1.3.2). Catalysed by UDP-glucose 4-epimerase: SRM_00790, galE (SRM_01984).
D-Glucose 1-phosphate => ADP-glucose. ATP + D-Glucose 1-phosphate <=> Diphosphate + ADP-glucose (R00948, EC 2.7.7.27). Catalysed by glucose-1-phosphate adenylyltransferase: glgC (SRM_02142).
GDP-mannose <=> GDP-L-galactose (R00889, EC 5.1.3.18). Catalysed by GDP-D-mannose 3', 5'-epimerase: wcaG (SRM_00247), wcaG (SRM_00716).
GDP-mannose <=> GDP-L-gulose (R07672, EC 5.1.3.18). Catalysed by GDP-D-mannose 3', 5'-epimerase: wcaG.
alpha-D-Glucose 6-phosphate <=> D-Fructose 6-phosphate (R13199, EC 5.3.1.9). Catalysed by transaldolase / glucose-6-phosphate isomerase: tal (SRM_00085).

This pathway is Biosynthesis of nucleotide sugars - Salinibacter ruber M8.
KEGG pathway srm01250
Class: Pathway map

## Modules complete in this genome
dTDP-L-Rha biosynthesis, Glc-1P => dTDP-L-Rha (M00793)
UDP-GlcA/GalA biosynthesis, UDP-Glc => UDP-GlcA => UDP-GalA (M00999)
GDP-Man biosynthesis, Fru-6P => GDP-Man (M01000)
